One subsystem of EMBL GEMs Corynebacterium falsenii 355 CFAL, a genome-scale metabolic model of Corynebacterium falsenii 355 CFAL: 8 reactions and 6 genes.
The model file names no subsystems; reactions are grouped by the subsystem or pathway that their identifiers have in BiGG, VMH, KEGG or MetaCyc, so a group may be only a fragment of its pathway.

- H+ + NADPH + O2 + Palmitoyl-CoA (n-C16:0CoA) => 2 H2O + Hexadecenoyl-CoA (n-C16:1CoA) + NADP+ in the cytosol. Palmitoyl CoA desaturase  n C160CoA   n C161CoA (EC 1.14.19.1), encoded by WP_048737378.1.
- ATP + 7 CoA + 6 FAD + 6 H2O + 6 NAD+ + Tetradecanoate (n-C14:0) => 7 Acetyl-CoA + AMP + 6 FADH2 + 6 H+ + 6 NADH + Diphosphate in the cytosol. Fatty acid oxidation (tetradecanoate), encoded by WP_048736638.1 and WP_048737079.1 and WP_048737081.1 and WP_048738467.1.
- ATP + 9 CoA + 7 FAD + 8 H2O + 8 NAD+ + Octadecenoate (n-C18:1) => 9 Acetyl-CoA + AMP + 7 FADH2 + 8 H+ + 8 NADH + Diphosphate in the cytosol. FAO10, encoded by WP_048736638.1 and WP_048737079.1 and WP_048737081.1 and WP_048738467.1.
- ATP + 8 CoA + 6 FAD + 7 H2O + Hexadecenoate (n-C16:1) + 7 NAD+ => 8 Acetyl-CoA + AMP + 6 FADH2 + 7 H+ + 7 NADH + Diphosphate in the cytosol. FAO11, encoded by WP_048736638.1 and WP_048737079.1 and WP_048737081.1 and WP_048738467.1.
- ATP + 8 CoA + 7 FAD + 7 H2O + Hexadecanoate (n-C16:0) + 7 NAD+ => 8 Acetyl-CoA + AMP + 7 FADH2 + 7 H+ + 7 NADH + Diphosphate in the cytosol. Fatty acid oxidation (n-C16:0), encoded by WP_048736638.1 and WP_048737079.1 and WP_048737081.1 and WP_048738467.1.
- ATP + 9 CoA + 8 FAD + 8 H2O + 8 NAD+ + Octadecanoate (n-C18:0) => 9 Acetyl-CoA + AMP + 8 FADH2 + 8 H+ + 8 NADH + Diphosphate in the cytosol. Fatty acid oxidation (octadecanoate), encoded by WP_048736638.1 and WP_048737079.1 and WP_048737081.1 and WP_048738467.1.
- Decanoate (n-C10:0) + 3 H+ + Malonyl-CoA + 2 NADPH => CO2 + CoA + Dodecanoate (n-C12:0) + H2O + 2 NADP+ in the cytosol. Fatty acid synthase  n C120 (EC 2.3.1.85), no gene assigned.
- H2O + Phosphatidyl 1D myo inositol => 1,2-Diacyl-sn-glycerol (dihexadecanoyl, n-C16:0) + H+ + 1D-myo-Inositol 1-phosphate in the cytosol. PLCD, encoded by WP_082150089.1.

Subsystem: Fatty Acid Metabolism